One subsystem of 997 (emmaatlls/git_repository_emma), a genome-scale metabolic model of an organism or community that the file does not name: 5 reactions and 2 genes.
The model file names no subsystems; reactions are grouped by the subsystem or pathway that their identifiers have in BiGG, VMH, KEGG or MetaCyc, so a group may be only a fragment of its pathway.

reaction | equation | compartment | EC | gene rule | PMID
Dihydropyrimidinase (5,6-dihydrouracil) | 5,6-dihydrouracil + H2O => N-Carbamoyl-beta-alanine + H+ | cytosol | 3.5.2.2 | - | -
B-ureidopropionase | N-Carbamoyl-beta-alanine + H2O + 2 H+ => Beta-Alanine + CO2 + Ammonium | cytosol | 3.5.1.6 | HOBPFJ_01736 | -
Dihydropyrimidinase (dihydrothymine) | 5,6-Dihydrothymine + H2O => 3-Ureidoisobutyrate + H+ | cytosol | 3.5.2.2 | - | -
Dihydrouracil dehydrogenase (NADP) | 5,6-dihydrouracil + NADP+ <=> H+ + NADPH + Uracil | cytosol | 1.3.1.2 | HOBPFJ_05348 | -
Dihydrothymin dehydrogenase (NADP) | 5,6-Dihydrothymine + NADP+ <=> H+ + NADPH + Thymine | cytosol | 1.3.1.2 | HOBPFJ_05348 | -

Genes: HOBPFJ_05348, HOBPFJ_01736

Subsystem: Pyrimidine catabolism